A KEGG organism pathway
Organism: Prunus dulcis (almond) (Eukaryotes > Plants > Eudicots > Rose family)
The steps and any description are KEGG's general ones. This genome's genes are matched to them by orthology.
Only part of this genome's gene assignments is listed here. (part 1 of 2)

[Reaction sequence 1]
(1) CO2 + D-Ribulose 1,5-bisphosphate <=> 3-Phospho-D-glycerate. D-Ribulose 1,5-bisphosphate + CO2 + H2O <=> 2 3-Phospho-D-glycerate (R00024, EC 4.1.1.39). Catalysed by ribulose-bisphosphate carboxylase large chain: 117635816, rbcL (32882954); ribulose-bisphosphate carboxylase small chain: 117623153, 117625684, 117635254.
(2) 3-Phospho-D-glycerate <=> 3-Phospho-D-glyceroyl phosphate. ATP + 3-Phospho-D-glycerate <=> ADP + 3-Phospho-D-glyceroyl phosphate (R01512, EC 2.7.2.3). Catalysed by phosphoglycerate kinase: 117624064, 117630128.
(3) 3-Phospho-D-glyceroyl phosphate <=> D-Glyceraldehyde 3-phosphate. D-Glyceraldehyde 3-phosphate + Orthophosphate + NAD+ <=> 3-Phospho-D-glyceroyl phosphate + NADH + H+ (R01061, EC 1.2.1.12). Catalysed by glyceraldehyde 3-phosphate dehydrogenase (phosphorylating): 117618808, 117624175, 117627715. Alternatively: D-Glyceraldehyde 3-phosphate + Orthophosphate + NADP+ <=> 3-Phospho-D-glyceroyl phosphate + NADPH + H+ (R01063, EC 1.2.1.13). Catalysed by glyceraldehyde-3-phosphate dehydrogenase (NADP+) (phosphorylating): 117612470, 117627459.
(4) D-Glyceraldehyde 3-phosphate <=> Glycerone phosphate (R01015, EC 5.3.1.1). Catalysed by triosephosphate isomerase (TIM): 117617318, 117633080, 117636546.
(5) D-Glyceraldehyde 3-phosphate + Glycerone phosphate <=> D-Fructose 1,6-bisphosphate. D-Fructose 1,6-bisphosphate <=> Glycerone phosphate + D-Glyceraldehyde 3-phosphate (R01068, EC 4.1.2.13). Catalysed by fructose-bisphosphate aldolase, class I: 117626235, 117629903, 117633002, 117633664, 117633665, 117633725, 117636924.
(6) D-Fructose 1,6-bisphosphate <=> D-Fructose 6-phosphate. D-Fructose 1,6-bisphosphate + H2O <=> D-Fructose 6-phosphate + Orthophosphate (R00762, EC 3.1.3.11). Catalysed by fructose-1,6-bisphosphatase I: 117631386, 117636417, 117636689, 117636691.
(7) D-Fructose 6-phosphate + D-Glyceraldehyde 3-phosphate <=> D-Erythrose 4-phosphate + D-Xylulose 5-phosphate (R01067, EC 2.2.1.1). Catalysed by transketolase: 117617441.
(8) D-Erythrose 4-phosphate + Glycerone phosphate <=> Sedoheptulose 1,7-bisphosphate. Sedoheptulose 1,7-bisphosphate <=> Glycerone phosphate + D-Erythrose 4-phosphate (R01829, EC 4.1.2.13). Catalysed by fructose-bisphosphate aldolase, class I: 117626235, 117629903, 117633002, 117633664, 117633665, 117633725, 117636924.
(9) From the product of step 7: D-Erythrose 4-phosphate + D-Fructose 6-phosphate <=> Sedoheptulose 7-phosphate + D-Glyceraldehyde 3-phosphate. Sedoheptulose 7-phosphate + D-Glyceraldehyde 3-phosphate <=> D-Erythrose 4-phosphate + D-Fructose 6-phosphate (R08575, EC 2.2.1.2). Catalysed by transaldolase: 117625274, 117627244.
(10) From the product of step 8: Sedoheptulose 1,7-bisphosphate <=> Sedoheptulose 7-phosphate. Sedoheptulose 1,7-bisphosphate + H2O <=> Sedoheptulose 7-phosphate + Orthophosphate (R01845, EC 3.1.3.37). Catalysed by sedoheptulose-bisphosphatase: 117618675, 117624830.
(11) Sedoheptulose 7-phosphate + D-Glyceraldehyde 3-phosphate <=> D-Ribose 5-phosphate + D-Xylulose 5-phosphate (R01641, EC 2.2.1.1). Catalysed by transketolase: 117617441.
(12) D-Ribose 5-phosphate <=> D-Ribulose 5-phosphate (R01056, EC 5.3.1.6). Catalysed by ribose 5-phosphate isomerase A: 117624366, 117633189, 117636482.
(13) From the product of step 11: D-Xylulose 5-phosphate <=> D-Ribulose 5-phosphate. D-Ribulose 5-phosphate <=> D-Xylulose 5-phosphate (R01529, EC 5.1.3.1). Catalysed by ribulose-phosphate 3-epimerase: 117623405, 117629189.
(14) D-Ribulose 5-phosphate <=> D-Ribulose 1,5-bisphosphate. ATP + D-Ribulose 5-phosphate <=> ADP + D-Ribulose 1,5-bisphosphate (R01523, EC 2.7.1.19). Catalysed by phosphoribulokinase: 117628536.

[Reaction sequence 2]
(1) beta-D-Glucose 6-phosphate <=> D-Glucono-1,5-lactone 6-phosphate. beta-D-Glucose 6-phosphate + NADP+ <=> D-Glucono-1,5-lactone 6-phosphate + NADPH + H+ (R02736, EC 1.1.1.363, 1.1.1.49). Catalysed by glucose-6-phosphate 1-dehydrogenase: 117614745, 117621317, 117622286, 117631556. Alternatively: beta-D-Glucose 6-phosphate + NAD+ <=> D-Glucono-1,5-lactone 6-phosphate + NADH + H+ (R10907, EC 1.1.1.363). Catalysed by glucose-6-phosphate 1-dehydrogenase: 117614745, 117621317, 117622286, 117631556.
(2) D-Glucono-1,5-lactone 6-phosphate <=> 6-Phospho-D-gluconate. D-Glucono-1,5-lactone 6-phosphate + H2O <=> 6-Phospho-D-gluconate (R02035, EC 3.1.1.31). Catalysed by 6-phosphogluconolactonase: 117613884, 117617846.
(3) 6-Phospho-D-gluconate <=> D-Ribulose 5-phosphate. 6-Phospho-D-gluconate + NADP+ <=> D-Ribulose 5-phosphate + CO2 + NADPH + H+ (R01528, EC 1.1.1.44). Catalysed by 6-phosphogluconate dehydrogenase: 117620896, 117627922. Alternatively: 6-Phospho-D-gluconate + NAD+ <=> D-Ribulose 5-phosphate + CO2 + NADH + H+ (R10221, EC 1.1.1.343). Catalysed by 6-phosphogluconate dehydrogenase: 117620896, 117627922.
(4) D-Ribulose 5-phosphate <=> D-Xylulose 5-phosphate. Reaction R01529 (117623405, 117629189), as in step 13 of reaction sequence 1.
(5) From the product of step 3: D-Ribulose 5-phosphate <=> D-Ribose 5-phosphate. Reaction R01056 (117624366, 117633189, 117636482), as in step 12 of reaction sequence 1.
(6) D-Ribose 5-phosphate + D-Xylulose 5-phosphate <=> Sedoheptulose 7-phosphate + D-Glyceraldehyde 3-phosphate. Reaction R01641 (117617441), as in step 11 of reaction sequence 1.
(7) Sedoheptulose 7-phosphate + D-Glyceraldehyde 3-phosphate <=> D-Erythrose 4-phosphate + D-Fructose 6-phosphate. Reaction R08575 (117625274, 117627244), as in step 9 of reaction sequence 1.
(8) D-Erythrose 4-phosphate + D-Xylulose 5-phosphate <=> D-Fructose 6-phosphate + D-Glyceraldehyde 3-phosphate. Reaction R01067 (117617441), as in step 7 of reaction sequence 1.
(9) D-Fructose 6-phosphate <=> alpha-D-Glucose 6-phosphate. alpha-D-Glucose 6-phosphate <=> D-Fructose 6-phosphate (R13199, EC 5.3.1.9). Catalysed by glucose-6-phosphate isomerase: 117625876, 117638374.
(10) alpha-D-Glucose 6-phosphate <=> beta-D-Glucose 6-phosphate (R02739, EC 5.1.3.15, 5.3.1.9). Catalysed by glucose-6-phosphate 1-epimerase: 117615881, 117618649, 117622949, 117623254, 117628794, 117635948; glucose-6-phosphate isomerase: 117625876, 117638374.

[Reaction sequence 3]
(1) Phosphoenolpyruvate <=> Oxaloacetate. Orthophosphate + Oxaloacetate <=> H2O + Phosphoenolpyruvate + CO2 (R00345, EC 4.1.1.31). Catalysed by phosphoenolpyruvate carboxylase: 117614974, 117621199, 117621224, 117626410.
(2) Oxaloacetate <=> L-Aspartate. L-Aspartate + 2-Oxoglutarate <=> Oxaloacetate + L-Glutamate (R00355, EC 2.6.1.1). Catalysed by aspartate aminotransferase, cytoplasmic: 117632986, 117632995; aspartate aminotransferase, mitochondrial: 117620826, 117620827.
(3) L-Aspartate <=> Oxaloacetate. Reaction R00355 (117632986, 117632995, 117620826, 117620827), as in step 2 of reaction sequence 3.
(4) Oxaloacetate <=> (S)-Malate. (S)-Malate + NAD+ <=> Oxaloacetate + NADH + H+ (R00342, EC 1.1.1.37). Catalysed by malate dehydrogenase: 117616179, 117624715; malate dehydrogenase: 117624411, 117624620, 117627410, 117636701.
(5) (S)-Malate <=> Pyruvate. (S)-Malate + NAD+ <=> Pyruvate + CO2 + NADH + H+ (R00214, EC 1.1.1.39). Catalysed by malate dehydrogenase (decarboxylating): 117617475, 117617700, 117617857.
(6) Pyruvate <=> L-Alanine. L-Alanine + 2-Oxoglutarate <=> Pyruvate + L-Glutamate (R00258, EC 2.6.1.2). Catalysed by alanine transaminase: 117621466; glutamate--glyoxylate aminotransferase: 117624640.
(7) L-Alanine <=> Pyruvate. Reaction R00258 (117621466, 117624640), as in step 6 of reaction sequence 3.
(8) Pyruvate <=> Phosphoenolpyruvate. ATP + Pyruvate + Orthophosphate <=> AMP + Phosphoenolpyruvate + Diphosphate (R00206, EC 2.7.9.1). Catalysed by pyruvate, orthophosphate dikinase: 117613909.

[Reaction sequence 4]
(1) Phosphoenolpyruvate <=> Oxaloacetate. Reaction R00345 (117614974, 117621199, 117621224, 117626410), as in step 1 of reaction sequence 3.
(2) Oxaloacetate <=> (S)-Malate. (S)-Malate + NADP+ <=> Oxaloacetate + NADPH + H+ (R00343, EC 1.1.1.82). Catalysed by malate dehydrogenase (NADP+): 117617069.
(3) (S)-Malate <=> Pyruvate + CO2. (S)-Malate + NADP+ <=> Pyruvate + CO2 + NADPH + H+ (R00216, EC 1.1.1.40). Catalysed by malate dehydrogenase (oxaloacetate-decarboxylating)(NADP+): 117615861, 117622154, 117634928.
(4) Pyruvate <=> Phosphoenolpyruvate. Reaction R00206 (117613909), as in step 8 of reaction sequence 3.

[Reaction sequence 5]
(1) Nitrate <=> Nitrite. Nitrite + NAD+ + H2O <=> Nitrate + NADH + H+ (R00794, EC 1.7.1.1, 1.7.1.2). Catalysed by nitrate reductase (NAD(P)H): 117637123. Alternatively: Nitrite + NADP+ + H2O <=> Nitrate + NADPH + H+ (R00796, EC 1.7.1.2, 1.7.1.3). Catalysed by nitrate reductase (NAD(P)H): 117637123.
(2) Nitrite <=> Ammonia. Ammonia + 2 H2O + 6 Oxidized ferredoxin <=> Nitrite + 6 Reduced ferredoxin + 6 H+ (R00790, EC 1.7.7.1). Catalysed by ferredoxin-nitrite reductase: 117638887.

[Further reactions]
Acetyl-CoA <=> Malonyl-CoA. ATP + Acetyl-CoA + HCO3- <=> ADP + Orthophosphate + Malonyl-CoA (R00742, EC 6.4.1.2). Catalysed by acetyl-CoA carboxylase, biotin carboxylase subunit: 117616051, 117624384; acetyl-CoA carboxylase carboxyl transferase subunit alpha: 117618605, 117630991; acetyl-CoA carboxylase carboxyl transferase subunit beta: 117635815, accD (32882956); acetyl-CoA carboxylase biotin carboxyl carrier protein: 117620726, 117635946; acetyl-CoA carboxylase / biotin carboxylase 1: 117616434.
3-Hydroxypropionyl-CoA <=> Propenoyl-CoA. 3-Hydroxypropionyl-CoA <=> Propenoyl-CoA + H2O (R03045, EC 4.2.1.17). Catalysed by enoyl-CoA hydratase: 117616290.
Succinate <=> Fumarate. Quinone + Succinate <=> Hydroquinone + Fumarate (R02164, EC 1.3.5.1). Catalysed by succinate dehydrogenase (ubiquinone) flavoprotein subunit: 117634211; succinate dehydrogenase (ubiquinone) iron-sulfur subunit: 117623174, 117630387, 117630388.
Fumarate <=> (S)-Malate. (S)-Malate <=> Fumarate + H2O (R01082, EC 4.2.1.2). Catalysed by fumarate hydratase, class II: 117637765.
Succinate semialdehyde <=> 4-Hydroxybutanoic acid. 4-Hydroxybutanoic acid + NADP+ <=> Succinate semialdehyde + H+ + NADPH (R09281, EC 1.1.1.-). Catalysed by glyoxylate/succinic semialdehyde reductase: 117621421, 117634354.
Crotonoyl-CoA <=> (S)-3-Hydroxybutanoyl-CoA. (S)-3-Hydroxybutanoyl-CoA <=> Crotonoyl-CoA + H2O (R03026, EC 4.2.1.17). Catalysed by enoyl-CoA hydratase: 117616290.
Acetoacetyl-CoA <=> Acetyl-CoA. 2 Acetyl-CoA <=> CoA + Acetoacetyl-CoA (R00238, EC 2.3.1.9). Catalysed by acetyl-CoA C-acetyltransferase: 117623097, 117626007.
2-Oxoglutarate <=> Isocitrate. Isocitrate + NADP+ <=> 2-Oxoglutarate + CO2 + NADPH + H+ (R00267, EC 1.1.1.42). Catalysed by isocitrate dehydrogenase: 117621366, 117622886, 117626571.
Isocitrate <=> cis-Aconitate. Isocitrate <=> cis-Aconitate + H2O (R01900, EC 4.2.1.3). Catalysed by aconitate hydratase: 117620780, 117636143.
cis-Aconitate <=> Citrate. Citrate <=> cis-Aconitate + H2O (R01325, EC 4.2.1.3). Catalysed by aconitate hydratase: 117620780, 117636143.
Citrate <=> Acetyl-CoA. ATP + Citrate + CoA <=> ADP + Orthophosphate + Acetyl-CoA + Oxaloacetate (R00352, EC 2.3.3.8). Catalysed by ATP citrate (pro-S)-lyase: 117614900, 117614901, 117632713, 117638465.
Oxaloacetate + Acetyl-CoA <=> Citrate. Citrate + CoA <=> Acetyl-CoA + H2O + Oxaloacetate (R00351, EC 2.3.3.1). Catalysed by citrate synthase: 117617727, 117620686.
Isocitrate <=> Oxalosuccinate. Isocitrate + NADP+ <=> Oxalosuccinate + NADPH + H+ (R01899, EC 1.1.1.42). Catalysed by isocitrate dehydrogenase: 117621366, 117622886, 117626571.
Oxalosuccinate <=> 2-Oxoglutarate. Oxalosuccinate <=> 2-Oxoglutarate + CO2 (R00268, EC 1.1.1.42). Catalysed by isocitrate dehydrogenase: 117621366, 117622886, 117626571.
2-Oxoglutarate <=> L-Glutamate. L-Glutamate + NADP+ + H2O <=> 2-Oxoglutarate + Ammonia + NADPH + H+ (R00248, EC 1.4.1.3, 1.4.1.4). Catalysed by glutamate dehydrogenase (NAD(P)+): 117617879, 117633697; glutamate dehydrogenase (NADP+): 117620635.
Delta1-Piperideine-2-carboxylate <=> L-Pipecolate. L-Pipecolate + NADP+ <=> Delta1-Piperideine-2-carboxylate + NADPH + H+ (R02203, EC 1.5.1.1). Catalysed by 1-piperideine-2-carboxylate/1-pyrroline-2-carboxylate reductase [NAD(P)H]: 117617698.
2-Oxoadipate <=> (R)-2-Hydroxyglutarate. 2-Oxoadipate + Oxygen <=> (R)-2-Hydroxyglutarate + CO2 (R13011, EC 1.13.11.93). Catalysed by 2-oxoadipate dioxygenase/decarboxylase: 117616427.
Glycine <=> L-Serine. 5,10-Methylenetetrahydrofolate + Glycine + H2O <=> Tetrahydrofolate + L-Serine (R00945, EC 2.1.2.1). Catalysed by glycine hydroxymethyltransferase: 117621495, 117622879, 117629988, 117634658, 117637944, 117638829.
L-Serine <=> Hydroxypyruvate. L-Serine + Glyoxylate <=> Hydroxypyruvate + Glycine (R00588, EC 2.6.1.45). Catalysed by alanine-glyoxylate transaminase / serine-glyoxylate transaminase / serine-pyruvate transaminase: 117624013.
Hydroxypyruvate <=> D-Glycerate. D-Glycerate + NAD+ <=> Hydroxypyruvate + NADH + H+ (R01388, EC 1.1.1.29, 1.1.1.81). Catalysed by glycerate dehydrogenase: 117634030, 117637171; glyoxylate/hydroxypyruvate reductase: 117619199, 117619434, 117619435.
2-Phospho-D-glycerate <=> Phosphoenolpyruvate. 2-Phospho-D-glycerate <=> Phosphoenolpyruvate + H2O (R00658, EC 4.2.1.11). Catalysed by enolase 1/2/3: 117618745, 117627298, 117632244, 117633671.
5-Carboxy-2-pentenoyl-CoA <=> (3S)-3-Hydroxyadipyl-CoA. 5-Carboxy-2-pentenoyl-CoA + H2O <=> (3S)-3-Hydroxyadipyl-CoA (R06942, EC 4.2.1.17). Catalysed by enoyl-CoA hydratase: 117616290.
(3S)-3-Hydroxyadipyl-CoA <=> 3-Oxoadipyl-CoA. (3S)-3-Hydroxyadipyl-CoA + NAD+ <=> 3-Oxoadipyl-CoA + NADH + H+ (R06941, EC 1.1.1.157). Catalysed by 3-hydroxybutyryl-CoA dehydrogenase: 117624696.
Acetate <=> Acetyl-CoA. ATP + Acetate + CoA <=> AMP + Diphosphate + Acetyl-CoA (R00235, EC 6.2.1.1). Catalysed by acetyl-CoA synthetase: 117612465; acetate/butyrate---CoA ligase: 117632361.
Formate + Tetrahydrofolate <=> 10-Formyltetrahydrofolate. Tetrahydrofolate + Formate + ATP <=> ADP + Orthophosphate + 10-Formyltetrahydrofolate (R00943, EC 6.3.4.3). Catalysed by formate--tetrahydrofolate ligase: 117632620.
10-Formyltetrahydrofolate <=> 5,10-Methenyltetrahydrofolate. 5,10-Methenyltetrahydrofolate + H2O <=> 10-Formyltetrahydrofolate + H+ (R01655, EC 3.5.4.9). Catalysed by methylenetetrahydrofolate dehydrogenase (NADP+) / methenyltetrahydrofolate cyclohydrolase: 117613833, 117618280, 117631190, 117636907.
5,10-Methenyltetrahydrofolate <=> 5,10-Methylenetetrahydrofolate. 5,10-Methylenetetrahydrofolate + NADP+ <=> 5,10-Methenyltetrahydrofolate + NADPH (R01220, EC 1.5.1.5). Catalysed by methylenetetrahydrofolate dehydrogenase (NADP+) / methenyltetrahydrofolate cyclohydrolase: 117613833, 117618280, 117631190, 117636907.
5,10-Methylenetetrahydrofolate <=> 5-Methyltetrahydrofolate. 5-Methyltetrahydrofolate + NAD+ <=> 5,10-Methylenetetrahydrofolate + NADH + H+ (R07168, EC 1.5.1.54). Catalysed by methylenetetrahydrofolate reductase (NADH): 117633701.
(2R)-3-Sulfolactate <=> 3-Sulfopyruvate. (2R)-3-Sulfolactate + NAD+ <=> 3-Sulfopyruvate + NADH + H+ (R07136, EC 1.1.1.37). Catalysed by malate dehydrogenase: 117616179, 117624715; malate dehydrogenase: 117624411, 117624620, 117627410, 117636701.
L-Aspartate <=> 4-Phospho-L-aspartate. ATP + L-Aspartate <=> ADP + 4-Phospho-L-aspartate (R00480, EC 2.7.2.4). Catalysed by aspartate kinase: 117616081; bifunctional aspartokinase / homoserine dehydrogenase 1: 117627645, 117637681.
4-Phospho-L-aspartate <=> L-Aspartate 4-semialdehyde. L-Aspartate 4-semialdehyde + Orthophosphate + NADP+ <=> 4-Phospho-L-aspartate + NADPH + H+ (R02291, EC 1.2.1.11). Catalysed by aspartate-semialdehyde dehydrogenase: 117616369.
3-Oxopropanoate <=> Acetyl-CoA. 3-Oxopropanoate + CoA + NAD+ <=> Acetyl-CoA + CO2 + NADH + H+ (R00705, EC 1.2.1.18, 1.2.1.27). Catalysed by malonate-semialdehyde dehydrogenase (acetylating) / methylmalonate-semialdehyde dehydrogenase: 117632012, 117636769, 117637148.
3-Oxopropanoate <=> Acetyl-CoA. 3-Oxopropanoate + CoA + NADP+ <=> Acetyl-CoA + CO2 + NADPH + H+ (R00706, EC 1.2.1.18). Catalysed by malonate-semialdehyde dehydrogenase (acetylating) / methylmalonate-semialdehyde dehydrogenase: 117632012, 117636769, 117637148.
D-Fructose 6-phosphate <=> D-Fructose 1,6-bisphosphate. ATP + D-Fructose 6-phosphate <=> ADP + D-Fructose 1,6-bisphosphate (R00756, EC 2.7.1.11). Catalysed by 6-phosphofructokinase 1: 117614132, 117619415, 117621295, 117624042, 117632073, 117633866.
Oxaloacetate <=> Phosphoenolpyruvate. ATP + Oxaloacetate <=> ADP + Phosphoenolpyruvate + CO2 (R00341, EC 4.1.1.49). Catalysed by phosphoenolpyruvate carboxykinase (ATP): 117615036, 117630836, 117630837.
Sulfate <=> Adenylyl sulfate. ATP + Sulfate <=> Diphosphate + Adenylyl sulfate (R00529, EC 2.7.7.4). Catalysed by 3'-phosphoadenosine 5'-phosphosulfate synthase: 117614122, 117615551.
Adenylyl sulfate <=> 3'-Phosphoadenylyl sulfate. ATP + Adenylyl sulfate <=> ADP + 3'-Phosphoadenylyl sulfate (R00509, EC 2.7.1.25). Catalysed by adenylylsulfate kinase: 117631328, 117635710, 117638872; 3'-phosphoadenosine 5'-phosphosulfate synthase: 117614122, 117615551.
Sulfite <=> Hydrogen sulfide. Hydrogen sulfide + 6 Oxidized ferredoxin + 3 H2O <=> Sulfite + 6 Reduced ferredoxin + 6 H+ (R00859, EC 1.8.7.1). Catalysed by sulfite reductase (ferredoxin): 117626611.
Acetaldehyde <=> Acetate. Acetaldehyde + NAD+ + H2O <=> Acetate + NADH + H+ (R00710, EC 1.2.1.3). Catalysed by aldehyde dehydrogenase (NAD+): 117615857, 117621190, 117625871, 117628407, 117630060, 117633525; aldehyde dehydrogenase family 7 member A1: 117634377.
Glycolate <=> Glyoxylate. Glycolate + NADP+ <=> Glyoxylate + NADPH + H+ (R00465, EC 1.1.1.79). Catalysed by glyoxylate/hydroxypyruvate reductase: 117619199, 117619434, 117619435; glyoxylate/succinic semialdehyde reductase: 117621421, 117634354.
Glycolate <=> Glyoxylate. Glycolate + Oxygen <=> Glyoxylate + Hydrogen peroxide (R00475, EC 1.1.3.15). Catalysed by (S)-2-hydroxy-acid oxidase: 117622051, 117623947, 117625720.
Glycolate <=> Glyoxylate. Glycolate + NAD+ <=> Glyoxylate + NADH + H+ (R00717, EC 1.1.1.29). Catalysed by glycerate dehydrogenase: 117634030, 117637171.
3-Hydroxypropanoate <=> 3-Oxopropanoate. 3-Hydroxypropanoate + NAD+ <=> 3-Oxopropanoate + NADH + H+ (R01608, EC 1.1.1.59). Catalysed by 3-hydroxyisobutyrate/3-hydroxypropionate dehydrogenase: 117624803.
Succinate <=> Succinyl-CoA. ITP + Succinate + CoA <=> IDP + Orthophosphate + Succinyl-CoA (R00727, EC 6.2.1.4). Catalysed by succinyl-CoA synthetase alpha subunit: 117627203; succinyl-CoA synthetase beta subunit: 117637357.
Fumarate + Acetoacetate <=> 4-Fumarylacetoacetate. Acetoacetate + Fumarate <=> 4-Fumarylacetoacetate + H2O (R01364, EC 3.7.1.2). Catalysed by fumarylacetoacetase: 117623915.
(S)-Malate <=> Glyoxylate. (S)-Malate + CoA <=> Acetyl-CoA + H2O + Glyoxylate (R00472, EC 2.3.3.9). Catalysed by malate synthase: 117627533, 117627996.
Pyruvate <=> Phosphoenolpyruvate. ATP + Pyruvate <=> ADP + Phosphoenolpyruvate (R00200, EC 2.7.1.40). Catalysed by pyruvate kinase: 117614859, 117617049, 117617597, 117624063, 117625747, 117625748, 117628392, 117630123, 117633882, 117638128.
Pyruvate <=> Acetyl-CoA. Pyruvate + CoA + NAD+ <=> Acetyl-CoA + CO2 + NADH + H+ (R00209, EC 1.2.1.104). Catalysed by pyruvate dehydrogenase E1 component subunit alpha: 117618804, 117631419; pyruvate dehydrogenase E1 component subunit beta: 117613996, 117625925; dihydrolipoyl dehydrogenase: 117616079, 117630502; pyruvate dehydrogenase E2 component (dihydrolipoyllysine-residue acetyltransferase): 117616270, 117617576, 117622213, 117636470.
(S)-3-Hydroxybutanoyl-CoA <=> Acetoacetyl-CoA. (S)-3-Hydroxybutanoyl-CoA + NADP+ <=> Acetoacetyl-CoA + NADPH + H+ (R01976, EC 1.1.1.157). Catalysed by 3-hydroxybutyryl-CoA dehydrogenase: 117624696.
L-Glutamate <=> L-Glutamine. 2 L-Glutamate + 2 Oxidized ferredoxin <=> L-Glutamine + 2-Oxoglutarate + 2 Reduced ferredoxin + 2 H+ (R00021, EC 1.4.7.1). Catalysed by glutamate synthase (ferredoxin): 117633614.
L-Glutamate <=> L-Glutamine. 2 L-Glutamate + NAD+ <=> L-Glutamine + 2-Oxoglutarate + NADH + H+ (R00093, EC 1.4.1.14). Catalysed by glutamate synthase (NADH): 117619118.
L-Glutamate <=> 2-Oxoglutarate. L-Glutamate + NAD+ + H2O <=> 2-Oxoglutarate + Ammonia + NADH + H+ (R00243, EC 1.4.1.3). Catalysed by glutamate dehydrogenase (NAD(P)+): 117617879, 117633697.
2-Oxoglutarate <=> Succinyl-CoA. 2-Oxoglutarate + CoA + NAD+ <=> Succinyl-CoA + CO2 + NADH + H+ (R08549, EC 1.2.1.105). Catalysed by 2-oxoglutarate dehydrogenase E1 component: 117617683, 117618604; dihydrolipoyl dehydrogenase: 117616079, 117630502; 2-oxoglutarate dehydrogenase E2 component (dihydrolipoamide succinyltransferase): 117621556, 117625030.
L-Glutamate <=> 4-Aminobutanoate. L-Glutamate <=> 4-Aminobutanoate + CO2 (R00261, EC 4.1.1.15). Catalysed by glutamate decarboxylase: 117613890, 117621591, 117622541, 117627631.
4-Aminobutanoate <=> Succinate semialdehyde. 4-Aminobutanoate + Pyruvate <=> Succinate semialdehyde + L-Alanine (R10178, EC 2.6.1.96). Catalysed by 4-aminobutyrate---pyruvate transaminase: 117620792.
L-Glutamate <=> L-Glutamyl-tRNA(Glu). tRNA(Glu) + L-Glutamate + ATP <=> L-Glutamyl-tRNA(Glu) + Diphosphate + AMP (R05578, EC 6.1.1.17). Catalysed by glutamyl-tRNA synthetase: 117631629, 117637719.
L-Glutamyl-tRNA(Glu) <=> (S)-4-Amino-5-oxopentanoate. L-Glutamyl-tRNA(Glu) + NADPH + H+ <=> (S)-4-Amino-5-oxopentanoate + tRNA(Glu) + NADP+ (R04109, EC 1.2.1.70). Catalysed by glutamyl-tRNA reductase: 117635174, 117637781.
(S)-4-Amino-5-oxopentanoate <=> 5-Aminolevulinate. 5-Aminolevulinate <=> (S)-4-Amino-5-oxopentanoate (R02272, EC 5.4.3.8). Catalysed by glutamate-1-semialdehyde 2,1-aminomutase: 117627816.
5-Aminolevulinate <=> Porphobilinogen. 2 5-Aminolevulinate <=> Porphobilinogen + 2 H2O (R00036, EC 4.2.1.24). Catalysed by porphobilinogen synthase: 117627659.
Porphobilinogen <=> Hydroxymethylbilane. 4 Porphobilinogen + H2O <=> Hydroxymethylbilane + 4 Ammonia (R00084, EC 2.5.1.61). Catalysed by hydroxymethylbilane synthase: 117629840.

This pathway is Microbial metabolism in diverse environments - Prunus dulcis (almond).
KEGG pathway pdul01120
Class: Pathway map
